A KEGG organism pathway
Organism: Lactiplantibacillus brownii (Prokaryotes > Bacteria > Bacilli > Lactiplantibacillus)
The steps and any description are KEGG's general ones. This genome's genes are matched to them by orthology.
Only part of this genome's gene assignments is listed here.

## Reaction sequence 1 (genes listed for only part of it)
(1) L-Glutamate => N-Acetyl-L-glutamate. Reaction R00259.
(2) N-Acetyl-L-glutamate => N-Acetyl-L-glutamate 5-phosphate. ATP + N-Acetyl-L-glutamate <=> ADP + N-Acetyl-L-glutamate 5-phosphate (R02649, EC 2.7.2.8). Catalysed by acetylglutamate kinase: argB (MH1LPH_04160).
(3) N-Acetyl-L-glutamate 5-phosphate => N-Acetyl-L-glutamate 5-semialdehyde. N-Acetyl-L-glutamate 5-semialdehyde + Orthophosphate + NADP+ <=> N-Acetyl-L-glutamate 5-phosphate + NADPH + H+ (R03443, EC 1.2.1.38). Catalysed by N-acetyl-gamma-glutamyl-phosphate reductase: argC2 (MH1LPH_04140).
(4) N-Acetyl-L-glutamate 5-semialdehyde => N-Acetylornithine. N-Acetylornithine + 2-Oxoglutarate <=> N-Acetyl-L-glutamate 5-semialdehyde + L-Glutamate (R02283, EC 2.6.1.11). Catalysed by acetylornithine/N-succinyldiaminopimelate aminotransferase: argD (MH1LPH_04170).
(5) N-Acetylornithine => L-Ornithine. Reaction R00669 or R02282.

## Further reactions
Pyruvate => (S)-2-Acetolactate. (S)-2-Acetolactate + CO2 <=> 2 Pyruvate (R00226, EC 2.2.1.6). Catalysed by acetolactate synthase I/II/III large subunit: als (MH1LPH_08150), alsS (MH1LPH_10270).
3-Methyl-2-oxobutanoic acid <=> L-Valine. L-Valine + 2-Oxoglutarate <=> 3-Methyl-2-oxobutanoic acid + L-Glutamate (R01214, EC 2.6.1.42). Catalysed by branched-chain amino acid aminotransferase: bcaT (MH1LPH_19010).
2-Oxobutanoate => (S)-2-Aceto-2-hydroxybutanoate. Pyruvate + 2-Oxobutanoate <=> (S)-2-Aceto-2-hydroxybutanoate + CO2 (R08648, EC 2.2.1.6). Catalysed by acetolactate synthase I/II/III large subunit: als, alsS.
(S)-3-Methyl-2-oxopentanoic acid <=> L-Isoleucine. L-Isoleucine + 2-Oxoglutarate <=> (S)-3-Methyl-2-oxopentanoic acid + L-Glutamate (R02199, EC 2.6.1.42). Catalysed by branched-chain amino acid aminotransferase: bcaT.
L-Aspartate => 4-Phospho-L-aspartate. ATP + L-Aspartate <=> ADP + 4-Phospho-L-aspartate (R00480, EC 2.7.2.4). Catalysed by aspartate kinase: thrA1 (MH1LPH_07910), thrA2 (MH1LPH_18390).
4-Phospho-L-aspartate => L-Aspartate 4-semialdehyde. L-Aspartate 4-semialdehyde + Orthophosphate + NADP+ <=> 4-Phospho-L-aspartate + NADPH + H+ (R02291, EC 1.2.1.11). Catalysed by aspartate-semialdehyde dehydrogenase: asd2 (MH1LPH_19670).
2-Oxoglutarate => Succinyl-CoA. 2-Oxoglutarate + CoA + NAD+ <=> Succinyl-CoA + CO2 + NADH + H+ (R08549, EC 1.2.1.105). Catalysed by dihydrolipoyl dehydrogenase: pdhD (MH1LPH_15910).
2-Oxoadipate => Glutaryl-CoA. 2-Oxoadipate + CoA + NAD+ <=> Glutaryl-CoA + CO2 + NADH + H+ (R01933, EC 1.2.1.-). Catalysed by dihydrolipoyl dehydrogenase: pdhD.
2-Oxoadipate <=> L-2-Aminoadipate. L-2-Aminoadipate + 2-Oxoglutarate <=> 2-Oxoadipate + L-Glutamate (R01939, EC 2.6.1.39). Catalysed by 2-aminoadipate transaminase: MH1LPH_25240.
Pyruvate => Acetyl-CoA. Pyruvate + CoA + NAD+ <=> Acetyl-CoA + CO2 + NADH + H+ (R00209, EC 1.2.1.104). Catalysed by pyruvate dehydrogenase E1 component subunit alpha: pdhA (MH1LPH_15940); pyruvate dehydrogenase E1 component subunit beta: pdhB (MH1LPH_15930); dihydrolipoyl dehydrogenase: pdhD; pyruvate dehydrogenase E2 component (dihydrolipoyllysine-residue acetyltransferase): pdhC (MH1LPH_15920).
(S)-2-Acetolactate => (R)-Acetoin. (S)-2-Acetolactate <=> (R)-Acetoin + CO2 (R02948, EC 4.1.1.5). Catalysed by acetolactate decarboxylase: aldB (MH1LPH_15050).
3-Methyl-2-oxobutanoic acid => 2-Methylpropanoyl-CoA. 3-Methyl-2-oxobutanoic acid + CoA + NAD+ <=> 2-Methylpropanoyl-CoA + CO2 + NADH + H+ (R01210, EC 1.2.1.25). Catalysed by dihydrolipoyl dehydrogenase: pdhD.
2-Oxobutanoate <=> (S)-2-Aminobutanoate. (S)-2-Aminobutanoate + 2-Oxoglutarate <=> 2-Oxobutanoate + L-Glutamate (R10991, EC 2.6.1.42). Catalysed by branched-chain amino acid aminotransferase: bcaT.
(S)-3-Methyl-2-oxopentanoic acid => (S)-2-Methylbutanoyl-CoA. (S)-3-Methyl-2-oxopentanoic acid + CoA + NAD+ <=> (S)-2-Methylbutanoyl-CoA + CO2 + NADH + H+ (R03171, EC 1.2.1.25). Catalysed by dihydrolipoyl dehydrogenase: pdhD.
4-Methyl-2-oxopentanoate <=> L-Leucine. L-Leucine + 2-Oxoglutarate <=> 4-Methyl-2-oxopentanoate + L-Glutamate (R01090, EC 2.6.1.42). Catalysed by branched-chain amino acid aminotransferase: bcaT.
4-Methyl-2-oxopentanoate => 3-Methylbutanoyl-CoA. 4-Methyl-2-oxopentanoate + CoA + NAD+ <=> 3-Methylbutanoyl-CoA + CO2 + NADH + H+ (R01651, EC 1.2.1.25). Catalysed by dihydrolipoyl dehydrogenase: pdhD.
L-Alanine <=> Pyruvate. L-Alanine + Glyoxylate <=> Pyruvate + Glycine (R00369, EC 2.6.1.-). Catalysed by 2-aminoadipate transaminase: MH1LPH_25240.
Links 2-Oxo-5-methylthiopentanoic acid and Homomethionine. 2-Oxo-5-methylthiopentanoic acid + L-Amino acid <=> Homomethionine + 2-Oxo acid (R08622, EC 2.6.1.-). Catalysed by branched-chain amino acid aminotransferase: bcaT.
Links 2-Oxo-6-methylthiohexanoic acid and Dihomomethionine. 2-Oxo-6-methylthiohexanoic acid + L-Amino acid <=> Dihomomethionine + 2-Oxo acid (R08626, EC 2.6.1.-). Catalysed by branched-chain amino acid aminotransferase: bcaT.

The pathway described above: 2-Oxocarboxylic acid metabolism - Lactiplantibacillus brownii
KEGG pathway lbs01210
Class: Pathway map

2-Oxocarboxylic acids, also called 2-oxo acids and alpha-keto acids, are the most elementary set of metabolites that includes pyruvate (2-oxopropanoate), 2-oxobutanoate, oxaloacetate (2-oxosuccinate) and 2-oxoglutarate. This diagram illustrates the architecture of chain extension and modification reaction modules for 2-oxocarboxylic acids. The chain extension module RM001 is a tricarboxylic pathway where acetyl-CoA derived carbon is used to extend the chain length by one. The chain modification modules RM002 (including RM032) and RM033, together with a reductive amination step (RC00006 or RC00036), generate basic and branched-chain amino acids, respectively. The modification module RM030 is used in the biosynthesis of glucosinolates, a class of plant secondary metabolites, for conversion to oxime followed by addition of thio-glucose moiety. Furthermore, the chain extension from 2-oxoadipate to 2-oxosuberate is followed by coenzyme B biosynthesis in methonogenic archaea.

## Modules complete in this genome
Ornithine biosynthesis, glutamate => ornithine (M00028)
Pyruvate oxidation, pyruvate => acetyl-CoA (M00307)
